One subsystem of reduced_model_S35 (LewisLabUCSD/iCHO3K), a genome-scale metabolic model of an organism or community that the file does not name: 103 reactions and 33 genes.

reaction | equation | compartment | EC | gene rule | PMID
fatty-acid--CoA ligase (n-C19:1) | CoA + atp c10h12n5o13p3 + pristanic acid -> diphosphate + amp c10h12n5o7p + pristanoyl-coa; 2,6,10,14-tetramethylpentadecanoyl-coa | peroxisome | - | Slc27a2 or Acsl1 | -
transport of 2-methylcrotonoyl-CoA into cytosol | trans-2-methylbut-2-enoyl-coa [mitochondrion] <-> trans-2-methylbut-2-enoyl-coa [cytosol] | several | - | Dbi | -
production of tiglylcarnitine | l-carnitine + trans-2-methylbut-2-enoyl-coa <-> CoA + tiglyl carnitine; (e)-2-methylbut-2-enoyl carnitin | cytosol | - | Cpt1c or Cpt1a or Cpt1b | -
transport of tiglyl carnitine into the extra cellular fluid | tiglyl carnitine; (e)-2-methylbut-2-enoyl carnitin [cytosol] -> tiglyl carnitine; (e)-2-methylbut-2-enoyl carnitin [extracellular space] | several | - | - | -
transport of (R)-3-hydroxybutanoyl-CoA into cytosol | (r)-3-hydroxybutanoyl-coa(4-) [mitochondrion] <-> (r)-3-hydroxybutanoyl-coa(4-) [cytosol] | several | - | Dbi | -
production of 3-hydroxybytyryl carnitinec | l-carnitine + (r)-3-hydroxybutanoyl-coa(4-) <-> CoA + 3-hydroxy butyryl carnitine | cytosol | - | Cpt1c or Cpt1a or Cpt1b | -
transport of 3-hydroxy butyryl carnitine into extra cellular space | 3-hydroxy butyryl carnitine [cytosol] -> 3-hydroxy butyryl carnitine [extracellular space] | several | - | - | -
production of adipoyl carnitine | l-carnitine + adipoyl-coa; 5-carboxypentanoyl-coa <-> CoA + adipoyl carnitine; 5-carboxypentanoyl carnitine | peroxisome | - | Crot | -
transport of adipoyl carnitine into cytosol | adipoyl carnitine; 5-carboxypentanoyl carnitine [peroxisome] <-> adipoyl carnitine; 5-carboxypentanoyl carnitine [cytosol] | several | - | Slc25a20 | -
production of adipoylcarnitine | l-carnitine + adipoyl-coa; 5-carboxypentanoyl-coa <-> CoA + adipoyl carnitine; 5-carboxypentanoyl carnitine | cytosol | - | Cpt1c or Cpt1a or Cpt1b | -
thioesterification of adipoyl coA for release into cytosol | h2o + adipoyl-coa; 5-carboxypentanoyl-coa -> H+ + CoA + adipic acid; hexane-1,6-dioic acid | peroxisome | - | LOC100761464 | -
transport into cytosol (diffusion) | adipic acid; hexane-1,6-dioic acid [peroxisome] <-> adipic acid; hexane-1,6-dioic acid [cytosol] | several | - | - | -
activation of adipic acid for formation of adipoyl carnitine | atp c10h12n5o13p3 + CoA + adipic acid; hexane-1,6-dioic acid -> amp c10h12n5o7p + diphosphate + adipoyl-coa; 5-carboxypentanoyl-coa | cytosol | - | - | -
transport of Alanylalanine by the apical PEPT1 amino acid transporters across the brush border cells of the enterocytes of the intestine and renal cells | H+ [extracellular space] + d-alanyl-d-alanine [extracellular space] -> H+ [cytosol] + d-alanyl-d-alanine [cytosol] | several | - | Slc15a1 | -
Hydrolysis of Alanylalanine | h2o + d-alanyl-d-alanine -> 2 l-alanine | cytosol | - | Cndp1 or Cndp2 | -
transport of Alanine by y+LAT1 or y+LAT2 with co-transporter of h in small intestine and kidney | l-argininium(1+) [cytosol] + H+ [extracellular space] + l-alanine [extracellular space] -> H+ [cytosol] + l-alanine [cytosol] + l-argininium(1+) [extracellular space] | several | - | (Slc3a2 and Slc7a6) or (Slc3a2 and Slc7a7) | -
Uptake of arachidate by the enterocytes | atp c10h12n5o13p3 [cytosol] + CoA [cytosol] + arachidic acid [extracellular space] -> amp c10h12n5o7p [cytosol] + diphosphate [cytosol] + arachidyl coenzyme a [cytosol] | several | - | Slc27a1 or Slc27a2 or Slc27a3 or Slc27a4 | -
transport of beta alanine into the intestinal cells by beta transport system | 2 sodium [extracellular space] + beta-alanine [extracellular space] + chloride [extracellular space] -> beta-alanine [cytosol] + 2 sodium [cytosol] + chloride [cytosol] | several | - | Slc6a6 | -
transport of acetylcarnitine from peroxisomes to cytosol | o acetylcarnitine c9h17no4 [peroxisome] <-> o acetylcarnitine c9h17no4 [cytosol] | several | - | Slc25a20 | -
production of propionylcarnitine | propanoyl-coa + l-carnitine <-> CoA + propionyl-carnitine | cytosol | - | Cpt1a or Cpt1b or Cpt1c | -
production of butyrylcarnitine | l-carnitine + butanoyl-coa <-> CoA + butyryl carnitine | cytosol | - | Cpt1a or Cpt1b or Cpt1c | -
transport of bytyrylcarnitine into mitochondrial matrix | butyryl carnitine [cytosol] -> butyryl carnitine [mitochondrion] | several | - | Slc25a20 | -
transport of butyryl carnitine in the mitochondrial matrix for final hydrolysis | CoA + butyryl carnitine -> l-carnitine + butanoyl-coa | mitochondrion | - | Cpt2 | -
production of octanoylcarnitine | l-carnitine + octenoyl coenzyme a <-> CoA + octanoyl carnitine | cytosol | - | Cpt1c or Cpt1a or Cpt1b | -
transport of dimethylnonanoylcarnitine from peroxisomes to cytosol | 4,8 dimethylnonanoyl carnitine [peroxisome] -> 4,8 dimethylnonanoyl carnitine [cytosol] | several | - | Slc25a20 | -
activation of docosanoic acid for transport | atp c10h12n5o13p3 + CoA + behenate, docosanoate -> amp c10h12n5o7p + diphosphate + docosanoyl coenzyme a | cytosol | - | Slc27a1 or Slc27a2 or Slc27a3 or Slc27a4 or Slc27a6 or Acsbg2 or LOC100773414 or Acsbg1 | -
transport of Glutamine by y+LAT1 or y+LAT2 with co-transporter of h in small intestine and kidney | l-argininium(1+) [cytosol] + H+ [extracellular space] + l-glutamine [extracellular space] -> H+ [cytosol] + l-glutamine [cytosol] + l-argininium(1+) [extracellular space] | several | - | (Slc3a2 and Slc7a6) or (Slc3a2 and Slc7a7) | -
transport of Glycyl-glycine by the apical PEPT1 amino acid transporters across the brush border cells of the enterocytes of the intestine and renal cells | glycylglycine c4h8n2o3 [extracellular space] -> glycylglycine c4h8n2o3 [cytosol] | several | - | Slc15a1 | -
hydrolysis of glycylycine for uptake | h2o + glycylglycine c4h8n2o3 -> 2 glycine | cytosol | - | Cndp1 or Cndp2 | -
hydrolysis of glycylproline in the small intestine for cellular uptake | h2o + l-prolinylglycine <-> l-proline + glycine | cytosol | - | Pepd | -
transport of Glycylleucine by the apical PEPT1 amino acid transporters across the brush border cells of the enterocytes of the intestine and renal cells | H+ [extracellular space] + glycylleucine [extracellular space] -> H+ [cytosol] + glycylleucine [cytosol] | several | - | Slc15a1 | -
hydrolysis of Glycylleucine in the small intestine for cellular uptake | h2o + glycylleucine -> glycine + l-leucine | cytosol | 3.4.11.2 | Dpep1 or Cndp2 | -
transport of 3,4-Dihydroxy-L-phenylalanine by LAT1 in association with 4F2hc, across the apical surface of the membranes. | l-leucine [cytosol] + 3,4-dihydroxy-l-phenylalanine; L-Dopa [extracellular space] -> 3,4-dihydroxy-l-phenylalanine; L-Dopa [cytosol] + l-leucine [extracellular space] | several | - | Slc7a5 and Slc3a2 | -
transport of Leucine by y+LAT1 or y+LAT2 with co-transporter of h in small intestine and kidney | l-argininium(1+) [cytosol] + H+ [extracellular space] + l-leucine [extracellular space] -> H+ [cytosol] + l-leucine [cytosol] + l-argininium(1+) [extracellular space] | several | - | (Slc3a2 and Slc7a6) or (Slc3a2 and Slc7a7) | -
hydrolysis of Leucylleucine in the small intestine for cellular uptake | h2o + leucylleucine <-> 2 l-leucine | cytosol | 3.4.13 | Lap3 | -
transport of Glycylproline by the apical PEPT1 amino acid transporters across the brush border cells of the enterocytes of the intestine and renal cells | H+ [extracellular space] + glycylproline [extracellular space] -> H+ [cytosol] + glycylproline [cytosol] | several | - | Slc15a1 | -
hydrolysis of Prolylglycine in the small intestine for cellular uptake | h2o + glycylproline -> l-proline + glycine | cytosol | 3.4.13.18 | Pepd | -
Transport of Glycylsarcosine by the apical PEPT1 amino acid transporters across the brush border cells of the enterocytes of the intestine, renal cells and brain. | H+ [extracellular space] + glycylsarcosine [extracellular space] -> H+ [cytosol] + glycylsarcosine [cytosol] | several | - | Slc15a1 | -
Hydrolysis of glycylsarcosine for uptake | h2o + glycylsarcosine -> glycine + sarcosine c3h7no2 | cytosol | - | Tpp1 | -
transport of (S)-3-Hydroxydecanoyl-CoA from mitochondria into the cytosol | (s)-3-hydroxydecanoyl-coa [mitochondrion] <-> (s)-3-hydroxydecanoyl-coa [cytosol] | several | - | Dbi | -
production of 3-OHdecanoylcarnitinec | l-carnitine + (s)-3-hydroxydecanoyl-coa <-> CoA + 3-hydroxydecanoylcarnitine | cytosol | - | Cpt1c or Cpt1a or Cpt1b | -
transport of 3-hydroxydecanoyl carnitine into extra cellular space | 3-hydroxydecanoylcarnitine [cytosol] -> 3-hydroxydecanoylcarnitine [extracellular space] | several | - | - | -
transport of (S)-3-Hydroxydodecanoyl-CoA from mitochondria into the cytosol | (s)-3-hydroxydodecanoyl-coa [mitochondrion] <-> (s)-3-hydroxydodecanoyl-coa [cytosol] | several | - | Dbi | -
production of 3-OHdodecanoylcarnitinec | l-carnitine + (s)-3-hydroxydodecanoyl-coa <-> CoA + 3-hydroxydodecanoylcarnitine | cytosol | - | Cpt1c or Cpt1a or Cpt1b | -
transport of 3-hydroxydodecanoyl carnitine into extra cellular space | 3-hydroxydodecanoylcarnitine [cytosol] -> 3-hydroxydodecanoylcarnitine [extracellular space] | several | - | - | -
transport of 3-hydroxyhexadecanoylcoa from mitochondria into the cytosol | 3-hydroxyhexadecanoylcoa [mitochondrion] <-> 3-hydroxyhexadecanoylcoa [cytosol] | several | - | Dbi | -
production of 3-hydroxyhexadecanoylcarnitinec | l-carnitine + 3-hydroxyhexadecanoylcoa <-> CoA + 3-hydroxyhexadecanoylcarnitine | cytosol | - | Cpt1a or Cpt1b or Cpt1c | -
transport of 3-hydroxyhexadecanoyl carnitine into extra cellular space | 3-hydroxyhexadecanoylcarnitine [cytosol] -> 3-hydroxyhexadecanoylcarnitine [extracellular space] | several | - | - | -
Transport of L-Histidine by y+LAT1 or y+LAT2 transporters in small intestine and kidney | l-argininium(1+) [cytosol] + sodium [extracellular space] + l-histidine [extracellular space] -> l-histidine [cytosol] + sodium [cytosol] + l-argininium(1+) [extracellular space] | several | - | (Slc3a2 and Slc7a6) or (Slc7a7 and Slc3a2) | -
Transport of Histidine by y+LAT1 or y+LAT2 with co-transporter of h in small intestine and kidney | l-argininium(1+) [cytosol] + H+ [extracellular space] + l-histidine [extracellular space] -> H+ [cytosol] + l-histidine [cytosol] + l-argininium(1+) [extracellular space] | several | - | (Slc3a2 and Slc7a6) or (Slc7a7 and Slc3a2) | -
transport of (S)-3-Hydroxytetradecanoyl-CoA from mitochondria into the cytosol | (s)-3-hydroxytetradecanoyl-coa [mitochondrion] <-> (s)-3-hydroxytetradecanoyl-coa [cytosol] | several | - | Dbi | -
production of 3-hydroxytetradecanoylcarnitine | l-carnitine + (s)-3-hydroxytetradecanoyl-coa <-> CoA + 3-hydroxy-tetradecanoyl carnitine | cytosol | - | Cpt1c or Cpt1a or Cpt1b | -
transport of 3-hydroxy-tetradecanoyl carnitine into extra cellular space | 3-hydroxy-tetradecanoyl carnitine [cytosol] -> 3-hydroxy-tetradecanoyl carnitine [extracellular space] | several | - | - | -
transport of Isovaleryl-CoA from mitochondria into cytosol | isovaleryl-coa [mitochondrion] -> isovaleryl-coa [cytosol] | several | - | Dbi | -
production of isovalerylcarnitine | l-carnitine + isovaleryl-coa <-> CoA + isovaleryl carnitine | cytosol | - | Cpt1c or Cpt1a or Cpt1b | -
transport of isovaleryl carnitine into the extra cellular space | isovaleryl carnitine [cytosol] -> isovaleryl carnitine [extracellular space] | several | - | - | -
transport of Leucylleucine by the apical PEPT1 amino acid transporters across the brush border cells of the enterocytes of the intestine and renal cells | H+ [extracellular space] + leucylleucine [extracellular space] -> H+ [cytosol] + leucylleucine [cytosol] | several | - | Slc15a1 | -
uptake of linoleic acid by the enterocytes | atp c10h12n5o13p3 [cytosol] + CoA [cytosol] + Linoleic Acid [extracellular space] -> amp c10h12n5o7p [cytosol] + diphosphate [cytosol] + linoleic coenzyme a [cytosol] | several | - | Slc27a4 | -
Malonyl-CoA Decarboxylase cytoplasmic | H+ + malonyl coa c24h33n7o19p3s -> co2 + acetyl-coa | cytosol | 4.1.1.9 | Mlycd | -
transport of Methionine by y+LAT1 or y+LAT2 with co-transporter of h in small intestine and kidney | l-argininium(1+) [cytosol] + H+ [extracellular space] + l-methionine [extracellular space] -> H+ [cytosol] + l-methionine [cytosol] + l-argininium(1+) [extracellular space] | several | - | (Slc3a2 and Slc7a6) or (Slc3a2 and Slc7a7) | -
uptake of vaccenic acid by cells | atp c10h12n5o13p3 [cytosol] + CoA [cytosol] + vaccenic acid [extracellular space] -> amp c10h12n5o7p [cytosol] + diphosphate [cytosol] + cis-vaccenoyl CoA [cytosol] | several | - | Slc27a1 or Slc27a2 or Slc27a3 or Slc27a4 or Slc27a5 or Slc27a6 | -
uptake of octadecenoate by the enterocytes | atp c10h12n5o13p3 [cytosol] + CoA [cytosol] + octadecenoate (n-c18:1) [extracellular space] -> amp c10h12n5o7p [cytosol] + diphosphate [cytosol] + octadecenoyl-coa (n-c18:1coa) [cytosol] | several | - | Slc27a4 | -
uptake of Hexadecanoate by the enterocytes | atp c10h12n5o13p3 [cytosol] + CoA [cytosol] + hexadecanoate (n-c16:0) [extracellular space] -> amp c10h12n5o7p [cytosol] + diphosphate [cytosol] + palmitoyl-coa (n-c16:0coa) [cytosol] | several | 6.2.1.3 | Slc27a4 | -
transport of Phenylalanine by y+LAT1 or y+LAT2 with co-transporter of h in small intestine and kidney | l-argininium(1+) [cytosol] + H+ [extracellular space] + l-phenylalanine [extracellular space] -> H+ [cytosol] + l-phenylalanine [cytosol] + l-argininium(1+) [extracellular space] | several | - | (Slc3a2 and Slc7a6) or (Slc3a2 and Slc7a7) | -
transport of pristanoylcoa from cytosol to peroxisomes. | atp c10h12n5o13p3 [cytosol] + h2o [cytosol] + pristanoyl-coa; 2,6,10,14-tetramethylpentadecanoyl-coa [cytosol] -> H+ [cytosol] + phosphate [cytosol] + adp c10h12n5o10p2 [cytosol] + pristanoyl-coa; 2,6,10,14-tetramethylpentadecanoyl-coa [peroxisome] | several | - | Abcd3 or Abcd4 | -
transport of Prolylglycine by the apical PEPT1 amino acid transporters across the brush border cells of the enterocytes of the intestine and renal cells | H+ [extracellular space] + l-prolinylglycine [extracellular space] -> H+ [cytosol] + l-prolinylglycine [cytosol] | several | - | Slc15a1 | -
uptake of Rtotal2 by enterocytes | atp c10h12n5o13p3 [cytosol] + CoA [cytosol] + r total 2 position [extracellular space] -> amp c10h12n5o7p [cytosol] + diphosphate [cytosol] + rtotal2coa c [cytosol] | several | - | Slc27a4 | -
uptake of Rtotal3 by enterocytes | atp c10h12n5o13p3 [cytosol] + CoA [cytosol] + r total 3 position [extracellular space] -> amp c10h12n5o7p [cytosol] + diphosphate [cytosol] + rtotal3coa c [cytosol] | several | - | Slc27a4 | -
uptake of Rtotal by enterocytes | atp c10h12n5o13p3 [cytosol] + CoA [cytosol] + rtotal c [extracellular space] -> amp c10h12n5o7p [cytosol] + diphosphate [cytosol] + rtotalcoa c [cytosol] | several | - | Slc27a4 | -
Rtotalcoatx | rtotalcoa c [cytosol] <-> rtotalcoa [peroxisome] | several | - | - | -
thioesterification of suberyl coa for release into cytosol | h2o + suberyl-coa; octadioyl-coa -> H+ + CoA + suberic acid | peroxisome | - | LOC100761464 | -
transport of suberic acid into cytosol (diffusion) | suberic acid [peroxisome] <-> suberic acid [cytosol] | several | - | - | -
activation of suberic acid for formation of suberyl carnitine | atp c10h12n5o13p3 + CoA + suberic acid -> amp c10h12n5o7p + diphosphate + suberyl-coa; octadioyl-coa | cytosol | - | - | -
production of suberylcarnitine | suberyl-coa; octadioyl-coa + l-carnitine <-> CoA + suberyl carnitine; octanedioyl carnitine | cytosol | - | Cpt1c or Cpt1a or Cpt1b | -
transport of suberyl carnitine into cytosol | suberyl carnitine; octanedioyl carnitine [peroxisome] <-> suberyl carnitine; octanedioyl carnitine [cytosol] | several | - | Slc25a20 | -
transport of phytanoylcoa from cytosol to peroxisomes. | atp c10h12n5o13p3 [cytosol] + h2o [cytosol] + phytanoyl-coa(4-) [cytosol] -> H+ [cytosol] + phosphate [cytosol] + adp c10h12n5o10p2 [cytosol] + phytanoyl-coa(4-) [peroxisome] | several | - | Abcd3 | -
production of sebacoyl carnitine | l-carnitine + sebacoyl coenzyme a <-> CoA + sebacoyl carnitine; decanedioyl carnitin | peroxisome | - | Crot | -
transport of sebacoyl carnitine into cytosol | sebacoyl carnitine; decanedioyl carnitin [peroxisome] <-> sebacoyl carnitine; decanedioyl carnitin [cytosol] | several | - | Slc25a20 | -
production of sebacoylcarnitine | l-carnitine + sebacoyl coenzyme a <-> CoA + sebacoyl carnitine; decanedioyl carnitin | cytosol | - | Cpt1c or Cpt1a or Cpt1b | -
thioesterification of sebacoylcoa for release into cytosol | h2o + sebacoyl coenzyme a -> H+ + CoA + sebacicacid | peroxisome | - | LOC100761464 | -
transport of sebacic acid into cytosol (diffusion) | sebacicacid [peroxisome] <-> sebacicacid [cytosol] | several | - | - | -
activation of sebacic acidd | atp c10h12n5o13p3 + CoA + sebacicacid -> amp c10h12n5o7p + diphosphate + sebacoyl coenzyme a | cytosol | - | - | -
production of suberyl carnitine | l-carnitine + suberyl-coa; octadioyl-coa <-> CoA + suberyl carnitine; octanedioyl carnitine | peroxisome | - | Crot | -
production of succinyl carnitine | l-carnitine + succinyl-coa <-> CoA + succinyl carnitine | peroxisome | - | Crot | -
transport of succinyl carnitine into cytosol | succinyl carnitine [peroxisome] <-> succinyl carnitine [cytosol] | several | - | Slc25a20 | -
Boundary reactions, cytosol, leaves the system: beta-tocopherol; 2-keto-3-deoxy-d-glycero-d-galactononic acid; phytosphingosine-1-phosphate; indole-5,6-quinone; dna 5-methylcytosine.
Boundary reactions, endoplasmic reticulum, leaves the system: deacylated-(phosphoethanolaminyl-dimannosyl),(phosphoethanolaminyl)-mannosyl-glucosaminyl-acylphosphatidylinositol; deacylated-glycophosphatidylinositol (gpi)-anchored protein; ethanolamine phosphate c2h7no4p; xylalpha(1-3)glcbeta-ser53-egf-like domain of bovine factor ix(45-87); ({[(mannosyl),(phosphoethanolaminyl)]-dimannosyl},{phosphoethanolaminyl})-mannosyl-glucosaminyl-acylphosphatidylinositol-protein (m4b).
Boundary reactions, Golgi apparatus, leaves the system: (gal)1 (glcnac)1 (man)1 (ser/thr)1; (gal)2 (glcnac)2 (man)1 (ser/thr)1.
Boundary reactions, endoplasmic reticulum, both ways: protein-linked serine or threonine residue (o-glycosylation site).
Boundary reactions, extracellular space, both ways: 3-hydroxy tetradecenoyl-7-carnitine; (gal)1 (galnac)1 (glcnac)1 (ser/thr)1.
Boundary reactions, nucleus, leaves the system: ganglioside gm1.
Boundary reactions, lysosome, leaves the system: gd3.
Boundary reactions, mitochondrion, leaves the system: cob ii alamin c62h88con13o14p.

Subsystem: EXCHANGE/DEMAND/SINK